A KEGG organism pathway
Organism: Bacillus mycoides ATCC 6462 (Prokaryotes > Bacteria > Bacilli > Bacillus)
Projected from a reference pathway through KEGG orthologs, so not all of it need apply to this organism.

## Interactions and regulation (reference wiring, genes placed by orthology)
Key: -> activation, -| inhibition, => induced expression, =| repressed expression, --- binding, -+- dissociation, ..> indirect effect, -/- lost interaction, ... state change.
Orthophosphate is linked to BG05_1453 [phoR] (relation type not given)
BG05_1453 [phoR] -> phoP (phosphorylation)
phoP => phoB/BG05_2685 [ALP]
Potassium cation -> BG05_5160 [kdpD]
Bacitracin/Ramoplanin A2/Vancomycin is linked to BG05_4454 [liaS] (relation type not given)
BG05_4454 [liaS] -> BG05_4453 [liaR] (phosphorylation)
BG05_4453 [liaR] => BG05_4457 [liaI]; BG05_4454 [liaS]; BG05_4453 [liaR]
BG05_650 [desK] -> BG05_651 [desR] (phosphorylation)
BG05_651 [desR] => BG05_3030 [FAD6]
Oxygen is linked to BG05_4416 [resE] (relation type not given)
BG05_4416 [resE] -> BG05_4417 [resD] (phosphorylation)
BG05_4417 [resD] => ctaA
yycG -> yycF (phosphorylation)
BG05_4868 [ydfH] -> BG05_4867 [ydfI] (phosphorylation)
BG05_4867 [ydfI] => BG05_4908 [ydfJ]
BG05_5598 [braS] -> BG05_5599 [braR] (phosphorylation)
BG05_5599 [braR] => BG05_1195 [bceA]/BG05_5600 [bceA]; BG05_1196 [bceB]/BG05_2925 [bceB]/BG05_5601 [bceB]
BG05_5354 [ciaR] => BG05_5354 [ciaR]
the complex of BG05_4880 [cheA] + BG05_3978 [mcp] group (BG05_3978 [mcp], BG05_5350 [mcp], BG05_97 [mcp], BG05_985 [mcp], BG05_986 [mcp]) -> BG05_4264 [cheV] (phosphorylation)
BG05_4881 [cheR] -> BG05_3978 [mcp] group (methylation)
BG05_3335 [arlS] -> BG05_3334 [arlR] (phosphorylation)
BG05_2745 [nisK] -> BG05_2744 [nisR] (phosphorylation)
BG05_2744 [nisR] => gdmA; BG05_2735 [lanB]; BG05_2737 [lanC]; BG05_2736 [nisT]; BG05_2745 [nisK]; BG05_2744 [nisR]
BG05_2017 [kinB] group (BG05_2017 [kinB], BG05_2590 [kinB], BG05_3330 [kinB], BG05_4558 [kinB]) -> spo0F (phosphorylation)
spo0F -> BG05_1587 [spo0B] (phosphorylation)
BG05_1587 [spo0B] -> spo0A (phosphorylation)
BG05_2869 [kinA] -> spo0F (phosphorylation)
BG05_4563 [kinD] -> spo0F; spo0A (phosphorylation)
Magnesium cation/Citrate is linked to BG05_4975 [citS] (relation type not given)
BG05_4975 [citS] -> BG05_4974 [citT] (phosphorylation)
(S)-Malate is linked to BG05_5349 [yufL] (relation type not given)
BG05_5349 [yufL] -> BG05_5348 [malR]
BG05_5348 [malR] => BG05_1437 [ME2]/BG05_4171 [ME2]/BG05_5346 [ME2]; BG05_5347 [maeN]
BG05_565 [lytS] -> BG05_566 [lytT] (phosphorylation)
BG05_566 [lytT] => BG05_567 [lrgA]; BG05_568 [lrgB]
L-Glutamine is linked to BG05_4170 [glnK] (relation type not given)
BG05_4170 [glnK] -> BG05_4169 [glnL] (phosphorylation)
BG05_4169 [glnL] => glsA

## Genes
BG05_1437: malic enzyme, NAD binding domain protein [K00027; EC 1.1.1.38]
BG05_4171: malic enzyme, NAD binding domain protein [K00027; EC 1.1.1.38]
BG05_5346: malic enzyme, NAD binding domain protein [K00027; EC 1.1.1.38]
BG05_1235: bacterial Cytochrome Ubiquinol Oxidase family protein [K00425; EC 7.1.1.7]
BG05_4040: bacterial Cytochrome Ubiquinol Oxidase family protein [K00425; EC 7.1.1.7]
BG05_825: bacterial Cytochrome Ubiquinol Oxidase family protein [K00425; EC 7.1.1.7]
cydB (BG05_1234): cytochrome d ubiquinol oxidase, subunit II [K00426; EC 7.1.1.7]
BG05_2045: putative membrane protein [K00426; EC 7.1.1.7]
cydB (BG05_4039): cytochrome d ubiquinol oxidase, subunit II [K00426; EC 7.1.1.7]
BG05_824: cytochrome oxidase subunit II family protein [K00426; EC 7.1.1.7]
BG05_4881: cheR methyltransferase, SAM binding domain protein [K00575; EC 2.1.1.80]
thlA (BG05_1999): acetyl-CoA acetyltransferase [K00626; EC 2.3.1.9]
BG05_2404: acetyl-CoA C-acyltransferase family protein [K00626; EC 2.3.1.9]
BG05_658: acetyl-CoA C-acyltransferase family protein [K00626; EC 2.3.1.9]
BG05_3748: 3-oxoacid CoA-transferase, A subunit [K01034; EC 2.8.3.8, 2.8.3.9]
BG05_3747: 3-oxoacid CoA-transferase, B subunit [K01035; EC 2.8.3.8, 2.8.3.9]
phoB (BG05_1677): alkaline phosphatase 3 [K01077; EC 3.1.3.1]
BG05_2685: alkaline phosphatase family protein [K01077; EC 3.1.3.1]
BG05_5473: cellulase family protein [K01179; EC 3.2.1.4]
glsA (BG05_31): glutaminase A [K01425; EC 3.5.1.2]
glsA (BG05_3497): glutaminase A [K01425; EC 3.5.1.2]
kdpA (BG05_5163): potassium-transporting ATPase potassium-binding subunit [K01546]
kdpB (BG05_5162): K+-transporting ATPase, B subunit [K01547; EC 7.2.2.6]
kdpC (BG05_5161): potassium-transporting ATPase KdpC subunit [K01548]
BG05_849: UDP-N-acetylglucosamine 2-epimerase [K01791; EC 5.1.3.14]
glnA (BG05_2329): glutamine synthetase, type I [K01915; EC 6.3.1.2]
pstS (BG05_1746): phosphate binding family protein [K02040]
pstS (BG05_5209): phosphate binding family protein [K02040]
BG05_2708: short-chain fatty acids transporter [K02106]
ctaA (BG05_2079): heme A synthase [K02259; EC 1.17.99.9]
dnaA (BG05_514): chromosomal replication initiator protein [K02313]
BG05_4260: flagellin [K02406]
spo0F (BG05_666): two-component system, response regulator, stage 0 sporulation protein F [K02490]
BG05_2869: sensory box protein [K02491; EC 2.7.13.3]
BG05_1531: motA/TolQ/ExbB proton channel family protein [K02556]
rpoN (BG05_916): RNA polymerase sigma-54 factor [K03092]
dltA (BG05_4520): D-alanine--poly(phosphoribitol) ligase, subunit 1 [K03367; EC 6.1.1.13]
BG05_3978: hypothetical protein [K03406]
BG05_5350: hypothetical protein [K03406]
BG05_97: methyl-accepting chemotaxis (MCP) signaling domain protein [K03406]
BG05_985: methyl-accepting chemotaxis (MCP) signaling domain protein [K03406]
BG05_986: methyl-accepting chemotaxis (MCP) signaling domain protein [K03406]
BG05_4880: HAMP domain protein [K03407; EC 2.7.13.3]
BG05_4264: two-component system, chemotaxis family, chemotaxis protein CheV [K03415]
dltB (BG05_2844): membrane protein involved in D-alanine export [K03739]
dltB (BG05_4521): membrane protein involved in D-alanine export [K03739]
dltD (BG05_3177): D-alanine transfer protein [K03740]
dltD (BG05_4523): D-alanine transfer protein [K03740]
BG05_567: lrgA family protein [K05338]
BG05_568: holin-like protein LrgB [K05339]
BG05_1587: stage 0 sporulation protein B (sporulation initiation phosphotransferase) [K06375; EC 2.7.-.-]
BG05_1175: D-alanyl-D-alanine carboxypeptidase family protein [K07260; EC 3.4.17.14]
BG05_1530: D-alanyl-D-alanine carboxypeptidase family protein [K07260; EC 3.4.17.14]
BG05_2596: D-alanyl-D-alanine carboxypeptidase family protein [K07260; EC 3.4.17.14]
BG05_3922: D-alanyl-D-alanine carboxypeptidase family protein [K07260; EC 3.4.17.14]
BG05_1453: sensory box protein [K07636; EC 2.7.13.3]
BG05_5160: osmosensitive K+ channel His kinase sensor domain protein [K07646; EC 2.7.13.3]
BG05_4416: HAMP domain protein [K07651; EC 2.7.13.3]
yycG (BG05_542): sensor histidine kinase yycG [K07652; EC 2.7.13.3]
phoP (BG05_1452): two-component system, OmpR family, alkaline phosphatase synthesis response regulator PhoP [K07658]
yycF (BG05_541): two-component system, OmpR family, response regulator VicR [K07668]
BG05_2731: histidine kinase-, DNA gyrase B-, and HSP90-like ATPase family protein [K07680; EC 2.7.13.3]
BG05_651: two-component system, NarL family, response regulator DesR [K07693]
BG05_2017: his Kinase A domain protein [K07697; EC 2.7.13.3]
BG05_2590: 5TMR of 5TMR-LYT family protein [K07697; EC 2.7.13.3]
BG05_3330: 5TMR of 5TMR-LYT family protein [K07697; EC 2.7.13.3]
BG05_4558: 5TMR of 5TMR-LYT family protein [K07697; EC 2.7.13.3]
spo0A (BG05_1845): two-component system, response regulator, stage 0 sporulation protein A [K07699]
BG05_565: GAF domain protein [K07704; EC 2.7.13.3]
BG05_566: two-component system, LytTR family, response regulator LytT [K07705]
BG05_4170: histidine kinase-, DNA gyrase B-, and HSP90-like ATPase family protein [K07717; EC 2.7.13.3]
BG05_4169: two-component system, response regulator GlnL [K07719]
BG05_4417: two-component system, OmpR family, response regulator ResD [K07775]
BG05_5289: histidine kinase family protein [K07777; EC 2.7.13.3]
BG05_650: histidine kinase family protein [K07778; EC 2.7.13.3]
BG05_3362: major Facilitator Superfamily protein [K08177]
BG05_3693: major Facilitator Superfamily protein [K08177]
BG05_2834: ftsX-like permease family protein [K09813]
BG05_2835: ABC transporter family protein [K09814; EC 7.6.2.-]
BG05_3030: fatty acid desaturase family protein [K10255; EC 1.14.19.23, 1.14.19.45]
BG05_2872: HAMP domain protein [K10681; EC 2.7.13.3]
BG05_5349: PAS fold family protein [K11614; EC 2.7.13.3]
BG05_5348: two-component system, CitB family, response regulator MalR [K11615]
BG05_5347: malate:Na+ symporter [K11616]
BG05_4454: histidine kinase family protein [K11617; EC 2.7.13.3]
BG05_4453: two-component system, NarL family, response regulator LiaR [K11618]
BG05_4457: lia operon protein LiaI [K11619]
BG05_4455: lia operon protein LiaF [K11622]
BG05_4868: histidine kinase family protein [K11623; EC 2.7.13.3]
BG05_4867: two-component system, NarL family, response regulator YdfI [K11624]
BG05_4908: membrane protein YdfJ [K11625]
BG05_1195: ABC transporter family protein [K11631]
BG05_5600: ABC transporter family protein [K11631]
BG05_1196: ftsX-like permease family protein [K11632]
BG05_2925: ftsX-like permease family protein [K11632]
BG05_5601: ftsX-like permease family protein [K11632]
BG05_1187: histidine kinase-, DNA gyrase B-, and HSP90-like ATPase family protein [K11633; EC 2.7.13.3]
BG05_3291: histidine kinase-, DNA gyrase B-, and HSP90-like ATPase family protein [K11633; EC 2.7.13.3]
BG05_3537: histidine kinase-, DNA gyrase B-, and HSP90-like ATPase family protein [K11633; EC 2.7.13.3]
BG05_1184: ABC transporter family protein [K11635]
BG05_3296: ABC transporter family protein [K11635]
BG05_3536: ABC transporter family protein [K11635]
BG05_1183: ftsX-like permease family protein [K11636]
BG05_1185: ftsX-like permease family protein [K11636]
BG05_1186: ftsX-like permease family protein [K11636]
BG05_3297: ftsX-like permease family protein [K11636]
BG05_3535: ftsX-like permease family protein [K11636]
BG05_3988: ftsX-like permease family protein [K11636]
BG05_4975: PAS fold family protein [K11637; EC 2.7.13.3]
BG05_4974: two-component system, CitB family, response regulator CitT [K11638]
BG05_4563: his Kinase A domain protein [K13532; EC 2.7.13.3]
dltC (BG05_2845): D-alanine--poly(phosphoribitol) ligase, subunit 2 [K14188; EC 6.1.1.13]
dltC (BG05_4522): D-alanine--poly(phosphoribitol) ligase, subunit 2 [K14188; EC 6.1.1.13]
mprF (BG05_4428): phosphatidylglycerol lysyltransferase [K14205; EC 2.3.2.3]
BG05_5354: two-component system, OmpR family, response regulator CiaR [K14983]
BG05_3401: HAMP domain protein [K18345; EC 2.7.13.3]
BG05_3335: HAMP domain protein [K18940; EC 2.7.13.3]
BG05_3334: two-component system, OmpR family, response regulator ArlR [K18941]
BG05_5598: histidine kinase-, DNA gyrase B-, and HSP90-like ATPase family protein [K19081; EC 2.7.13.3]
BG05_5599: two-component system, OmpR family, response regulator protein BraR/BceR [K19082]
gdmA (BG05_2734): lantibiotic gallidermin [K20482]
BG05_2735: class I lanthipeptide synthase [K20483; EC 3.13.2.4]
BG05_2737: class I lanthipeptide synthase [K20484; EC 3.13.2.4]
BG05_2736: ABC transporter family protein [K20485]
BG05_2745: HAMP domain protein [K20487; EC 2.7.13.3]
BG05_2744: two-component system, OmpR family, lantibiotic biosynthesis response regulator NisR/SpaR [K20488]
yfkJ (BG05_60): low molecular weight protein-tyrosine-phosphatase yfkJ [K25307; EC 3.1.3.48]

The pathway described above: Two-component system - Bacillus mycoides ATCC 6462
KEGG pathway bmyo02020
Class: Environmental Information Processing > Signal transduction
